Path2Models BMID000000140235: Lipopolysaccharide biosynthesis
Organism: Bdellovibrio bacteriovorus (strain ATCC 15356 / DSM 50701 / NCIB 9529 / HD100)
14 reactions and 13 genes.
The model assigns no subsystems; reactions are grouped by the KEGG pathway of their KEGG reaction, so a group may be only a fragment of its pathway. Arrows are two-way because the pipeline did not curate directions.

reaction | equation | compartment | EC | gene rule | PMID
R05146 | (KDO)2-(lauroyl)-lipid IVA + holo-[acyl-carrier protein] <-> a dodecanoyl-[acp] + (KDO)2-lipid IVA | intracellular | 2.3.1.- | BD_RS06795 [Bd1500] | -
CMP-3-deoxy-D-manno-oct-2-ulosonate:(KDO)-lipid IVA 3-deoxy-D-manno-oct-2-ulosonate transferase | H(+) + CMP + (KDO)2-lipid IVA <-> (KDO)-lipid IVA + CMP-3-deoxy-D-manno-octulosonate | intracellular | 2.4.99.13 | BD_RS10830 [Bd2367] | -
CTP:3-deoxy-D-manno-octulosonate cytidylyltransferase | H(+) + diphosphate(3-) + CMP-3-deoxy-D-manno-octulosonate <-> CTP(3-) + 3-deoxy-D-manno-octulosonate | intracellular | 2.7.7.38 | kdsB [Bd0807] | -
3-Deoxy-D-manno-octulosonate-8-phosphate 8-phosphohydrolase | phosphate + 3-deoxy-D-manno-octulosonate <-> 8-phosphonato-3-deoxy-D-manno-oct-2-ulosonate(3-) + H2O | intracellular | 3.1.3.45 | BD_RS03785 [Bd0827] | -
phosphoenolpyruvate:D-arabinose-5-phosphate C-(1-carboxyvinyl)transferase (phosphate-hydrolysing, 2-carboxy-2-oxoethyl-forming) | D-arabinose 5-phosphate + H2O + phosphoenolpyruvate <-> 8-phosphonato-3-deoxy-D-manno-oct-2-ulosonate(3-) + phosphate | intracellular | 2.5.1.55, 4.1.2.16 | kdsA [Bd2255] | -
CMP-3-deoxy-D-manno-oct-2-ulosonate:lipid IVA 3-deoxy-D-manno-oct-2-ulosonate transferase | H(+) + (KDO)-lipid IVA + CMP <-> lipid IVA(4-) + CMP-3-deoxy-D-manno-octulosonate | intracellular | 2.4.99.12 | BD_RS10830 [Bd2367] | -
ATP:2,3,2',3'-tetrakis(3-hydroxytetradecanoyl)-D-glucosaminyl-beta-D-1,6-glucosaminyl-alpha-phosphate 4-O'-phosphotransferase | H(+) + lipid IVA(4-) + ADP <-> lipid A disaccharide + ATP | intracellular | 2.7.1.130 | lpxK [Bd1499] | -
UDP-2,3-bis(3-hydroxytetradecanoyl)glucosamine:2,3-bis-(3-hydroxytetradecanoyl)-alpha-D-glucosaminyl-1-phosphate 2,3-bis(3-hydroxytetradecanoyl)-glucosaminyltransferase | H(+) + lipid A disaccharide + UDP <-> UDP-2,3-bis(3-hydroxytetradecanoyl)-D-glucosamine(2-) + lipid X(2-) | intracellular | 2.4.1.182 | lpxB [Bd1498] | -
UDP-2,3-bis[(3R)-3-hydroxymyristoyl]-alpha-D-glucosamine 2,3-bis[(3R)-3-hydroxymyristoyl]-beta-D-glucosaminyl 1-phosphate phosphohydrolase | 2 H(+) + lipid X(2-) + UMP(2-) <-> UDP-2,3-bis(3-hydroxytetradecanoyl)-D-glucosamine(2-) + H2O | intracellular | 3.6.1.54 | BD_RS14605 [Bd3188] | -
(3R)-3-hydroxymyristoyl-[acyl-carrier protein]:UDP-3-O-[(3R)-3-hydroxymyristoyl]-alpha-D-glucosamine N-acetyltransferase | UDP-2,3-bis(3-hydroxytetradecanoyl)-D-glucosamine(2-) + holo-[acyl-carrier protein] <-> (3R)-3-Hydroxytetradecanoyl-[acyl-carrier protein] + UDP-3-O-[(3R)-3-hydroxytetradecanoyl]-D-glucosamine(1-) | intracellular | 2.3.1.191 | lpxD [Bd0950] | -
(R)-3-Hydroxytetradecanoly-[acyl-carrier-protein]:UDP-N-acetyl-glucosamine 3-O-(3-hydroxytetradecanoyl)transferase | UDP-3-O-[(3R)-3-hydroxytetradecanoyl]-N-acetyl-alpha-D-glucosamine + holo-[acyl-carrier protein] <-> (3R)-3-Hydroxytetradecanoyl-[acyl-carrier protein] + UDP-N-acetyl-alpha-D-glucosamine(2-) | intracellular | 2.3.1.129 | lpxA [Bd1495] | -
UDP-3-O-[(3R)-3-hydroxymyristoyl]-N-acetylglucosamine amidohydrolase | H2O + UDP-3-O-[(3R)-3-hydroxytetradecanoyl]-N-acetyl-alpha-D-glucosamine <-> UDP-3-O-[(3R)-3-hydroxytetradecanoyl]-D-glucosamine(1-) + acetate | intracellular | 3.5.1.108 | lpxC [Bd2484] | -
ADP-D-glycero-D-manno-heptose 6-epimerase | ADP-D-glycero-D-manno-heptose(2-) <-> ADP-L-glycero-beta-D-manno-heptose | intracellular | 5.1.3.20 | rfaD [Bd3536] | -
ATP:D-glycero-alpha-D-manno-heptose 7-phosphate 1-phosphotransferase | H(+) + D-glycero-alpha-D-manno-heptose 1,7-bisphosphate + ADP <-> ATP + D-glycero-alpha-D-manno-heptose 7-phosphate | intracellular | 2.7.1.168 | BD_RS04730 [Bd1027] | -

Genes: kdsB, BD_RS03785, lpxK, lpxB, BD_RS06795, BD_RS10830, rfaD, BD_RS14605, kdsA, lpxD, lpxC, lpxA, BD_RS04730